Vibrio parahaemolyticus RIMD 2210633 (ModelSEED/ProjectNotebooks): genome-scale metabolic model of Vibrio parahaemolyticus RIMD 2210633
File Vibrio parahaemolyticus RIMD 2210633.xml in the GitHub repository ModelSEED/ProjectNotebooks.

The model has 1375 reactions, 1126 metabolites and 940 genes. Metabolites by compartment: cytosol 1016, extracellular space 110.
The model file names no subsystems; reactions are grouped by the subsystem or pathway that their identifiers have in BiGG, VMH, KEGG or MetaCyc, so a group may be only a fragment of its pathway.

Subsystems (reactions, genes):
- Reactions with no subsystem: 414, 248
- Transport: 126, 170
- Exchange and demand reactions: 111, 0
- Purine metabolism: 66, 46
- Pyrimidine metabolism: 63, 42
- Arginine and proline metabolism: 32, 29
- Fatty acid biosynthesis: 30, 15
- Porphyrin and chlorophyll metabolism: 28, 26
- Glycine, serine and threonine metabolism: 24, 33
- Glycolysis / Gluconeogenesis: 21, 29
- Valine, leucine and isoleucine degradation: 20, 22
- Fatty acid elongation: 18, 9
- Phenylalanine, tyrosine and tryptophan biosynthesis: 18, 18
- Lipopolysaccharide biosynthesis: 18, 19
- Alanine, aspartate and glutamate metabolism: 18, 22
- Ubiquinone and other terpenoid-quinone biosynthesis: 17, 16
- Pentose phosphate pathway: 17, 20
- Cysteine and methionine metabolism: 15, 14
- Folate biosynthesis: 15, 14
- Histidine metabolism: 15, 14
- Nicotinate and nicotinamide metabolism: 14, 18
- Terpenoid backbone biosynthesis: 14, 11
- Amino sugar and nucleotide sugar metabolism: 13, 13
- Pyruvate metabolism: 13, 18
- Vitamin B6 metabolism: 12, 11
- Pantothenate and CoA biosynthesis: 12, 10
- Pentose and glucuronate interconversions: 11, 10
- Citrate cycle (TCA cycle): 11, 10
- Glyoxylate and dicarboxylate metabolism: 11, 16
- Propanoate metabolism: 11, 12
- Valine, leucine and isoleucine biosynthesis: 10, 7
- Lysine biosynthesis: 9, 8
- Riboflavin metabolism: 9, 9
- One carbon pool by folate: 8, 5
- Thiamine metabolism: 7, 7
- Phenylalanine metabolism: 6, 9
- Glutathione metabolism: 6, 11
- Peptidoglycan biosynthesis: 6, 4
- Nitrogen metabolism: 5, 9
- Glycerophospholipid metabolism: 5, 4
- Fatty Acid Degradation: 5, 11
- Streptomycin biosynthesis: 5, 5
- Lysine degradation: 4, 4
- Biotin metabolism: 4, 5
- Glycerolipid metabolism: 4, 7
- Galactose metabolism: 4, 6
- Methane metabolism: 3, 4
- Sulfur metabolism: 3, 4
- beta-Alanine metabolism: 3, 4
- D-Glutamine and D-glutamate metabolism: 3, 3
- Benzoate degradation: 3, 3
- Starch and sucrose metabolism: 3, 4
- Phosphonate and phosphinate metabolism: 2, 2
- Fructose and mannose metabolism: 2, 2
- Carbon fixation in photosynthetic organisms: 2, 3
- Taurine and hypotaurine metabolism: 2, 3
- Lipid A-core biosynthesis (E. coli K-12): 2, 2
- aerobic respiration I (cytochrome c): 2, 9
- glycerol-3-phosphate to cytochrome bo oxidase electron transfer: 2, 1
- superpathway of chorismate metabolism: 2, 2
- D-Alanine metabolism: 2, 4
- long-chain fatty acid activation: 2, 6
- Inositol phosphate metabolism: 2, 1
- Lipoic acid metabolism: 1, 1
- L-lysine biosynthesis I: 1, 1
- Tropane, piperidine and pyridine alkaloid biosynthesis: 1, 0
- rubber biosynthesis: 1, 1
- Synthesis and degradation of ketone bodies: 1, 2
- Butanoate metabolism: 1, 2
- glycerol degradation V: 1, 3
- molybdenum cofactor biosynthesis: 1, 3
- Cyanoamino acid metabolism: 1, 1
- Biosynthesis of siderophore group nonribosomal peptides: 1, 1
- Aminobenzoate degradation: 1, 2
- Tyrosine metabolism: 1, 1
- superpathway of purine nucleotides de novo biosynthesis II: 1, 1
- ophiobolin F biosynthesis: 1, 2
- L-valine degradation I: 1, 2
- superpathway of methylglyoxal degradation: 1, 1
- superpathway of histidine, purine, and pyrimidine biosynthesis: 1, 1
- pentose phosphate pathway (oxidative branch) I: 1, 1
- pyruvate fermentation to hexanol (engineered): 1, 2
- superoxide radicals degradation: 1, 2
- superpathway of phospholipid biosynthesis I (bacteria): 1, 3
- S-adenosyl-L-methionine cycle I: 1, 1
- superpathway of (Kdo)2-lipid A biosynthesis: 1, 1
- Carbon fixation pathways in prokaryotes: 1, 8
- Tryptophan metabolism: 1, 1
- sedoheptulose bisphosphate bypass: 1, 1
- ATP biosynthesis: 1, 9
- (aminomethyl)phosphonate degradation: 1, 3
- aminopropanol phosphate biosynthesis II: 1, 0
- glycerol degradation I: 1, 1

Biomass reaction Biomass: 5.9673e-06 S-Adenosyl-L-methionine + 3.11643e-06 CoA + 1.50789e-06 Calomide + 1.11259e-05 Diisoheptadecanoylphosphatidylglycerol + 4.03551e-05 Co2+ + 1.11557e-05 phosphatidylethanolamine dioctadecanoyl + 3.04081e-06 FAD + 5.39898e-06 GDP + 1.15902e-05 Diisoheptadecanoylphosphatidylethanolamine + 3.39167e-06 2-Demethylmenaquinone 8 + 6.33232e-06 Riboflavin + 1.15902e-05 Dianteisoheptadecanoylphosphatidylethanolamine + 1.0725e-05 Phosphatidylglycerol dioctadecanoyl + 6.88137e-06 AMP + 9.92063e-05 Mg + 7.39426e-06 CMP + 1.60875e-05 Spermidine + 6.66933e-06 ACP + 5.62873e-06 TPP + 2.48016e-05 Sulfate + 4.329e-05 Mn2+ + 3.77929e-05 Cu2+ + 5.92698e-06 Isoheptadecanoylcardiolipin (B. subtilis) + 4.2517e-05 fe3 + 5.20996e-06 5-Methyltetrahydrofolate + 6.76407e-05 Bactoprenyl diphosphate + 5.93754e-06 CDP + 1.35281e-05 PPi + 5.92698e-06 Anteisoheptadecanoylcardiolipin (B. subtilis) + 3.21316e-06 NADP + 9.67867e-06 Pyridoxal phosphate + 3.663e-05 Zn2+ + 4.2517e-05 Fe2+ + 6.57722e-06 GMP + 5.95238e-05 Ca2+ + 40 H2O + 4.96032e-06 CTP + 1.11259e-05 Dianteisoheptadecanoylphosphatidylglycerol + 3.15338e-05 Peptidoglycan polymer (n subunits) + 3.27955e-06 Ubiquinone-8 + 5.37461e-06 Tetrahydrofolate + 3.5966e-06 NAD + 0.025 DNA + 3.32535e-06 Menaquinone 8 + 6.10501e-05 K+ + 5.0551e-06 10-Formyltetrahydrofolate + 0.5 Protein + 5.69995e-06 Stearoylcardiolipin (B. subtilis) + 4.57875e-06 GTP + 0.05 mRNA + 40 ATP + 6.80272e-05 Cl- + 1.49844e-05 core oligosaccharide lipid A => 40 Phosphate + 40 ADP + 3.15338e-05 Peptidoglycan polymer (n-1 subunits) + 1.50789e-06 Dimethylbenzimidazole + Biomass + 6.66933e-06 apo-ACP + 1.50789e-06 Cobinamide + 40 H+